One subsystem of C_scindens_ATCC35704 (cumbof/muODE), a genome-scale metabolic model of an organism or community that the file does not name: 5 reactions and 1 gene.

1. Glycerone phosphate phosphohydrolase (alkaline optimum), EC 3.1.3.1
   H2O + Glycerone-phosphate → Phosphate + Glycerone  (cytosol)

2. thiamin monophosphate phosphohydrolase, EC 3.1.3.100
   H2O + Thiamine phosphate → Phosphate + Thiamin  (cytosol)
   Genes: CP036170_1_1794

3. 4-Nitrophenyl phosphate phosphohydrolase, EC 3.1.3.1
   H2O + 4-Nitrophenyl phosphate → Phosphate + PNP  (cytosol)

4. 2-Amino-4-hydroxy-6-(erythro-1,2,3-trihydroxypropyl) dihydropteridine triphosphate phosphohydrolase (alkaline optimum), EC 3.1.3.1
   3 H2O + 7,8-Dihydroneopterin 3'-triphosphate → 3 Phosphate + 2 H+ + Dihydroneopterin  (cytosol)

5. alkaline phosphatase, EC 3.1.3.1
   H2O + ethylphosphate → Phosphate + Ethanol  (cytosol)

Subsystem: diethylphosphate degradation